One subsystem of Lactobacillus paracasei subsp. paracasei CNCM I-2877 (Tjmoutinho/Lactobacillus), a genome-scale metabolic model of Lacticaseibacillus paracasei subsp. paracasei: 11 reactions and 20 genes.
The model file names no subsystems; reactions are grouped by the subsystem or pathway that their identifiers have in BiGG, VMH, KEGG or MetaCyc, so a group may be only a fragment of its pathway.

- 2 Cytochrome c3+ + D-Lactate ⇌ Pyruvate + 2 H+ + 2 Cytochrome c2+ in the cytosol. (R)-Lactate:ferricytochrome-c 2-oxidoreductase (EC 1.1.2.4), encoded by 1256195_._3_._peg_._1078 or 1256195_._3_._peg_._2535.
- O2 + Phosphate + Pyruvate + H+ → CO2 + H2O2 + Acetylphosphate in the cytosol. Pyruvate:oxygen 2-oxidoreductase (phosphorylating) (EC 1.2.3.3), encoded by 1256195_._3_._peg_._1914 or 1256195_._3_._peg_._349.
- NAD + D-Lactate ⇌ NADH + Pyruvate + H+ in the cytosol. (R)-Lactate:NAD+ oxidoreductase (EC 1.1.1.28), encoded by (1256195_._3_._peg_._1078 or 1256195_._3_._peg_._2535) or (1256195_._3_._peg_._1078 or 1256195_._3_._peg_._2535).
- 2 Cytochrome c3+ + L-Lactate ⇌ Pyruvate + 2 H+ + 2 Cytochrome c2+ in the cytosol. (S)-Lactate:ferricytochrome-c 2-oxidoreductase (EC 1.1.2.3), encoded by 1256195_._3_._peg_._1125 or 1256195_._3_._peg_._2737 or 1256195_._3_._peg_._2766 or 1256195_._3_._peg_._511.
- ATP + Phosphate + Pyruvate ⇌ PPi + AMP + Phosphoenolpyruvate + 2 H+ in the cytosol. ATP:pyruvate,phosphate phosphotransferase (EC 2.7.9.1), encoded by 1256195_._3_._peg_._667.
- Acetyl-CoA + Formate ⇌ CoA + Pyruvate in the cytosol. Acetyl-CoA:formate C-acetyltransferase (EC 2.3.1.54), encoded by 1256195_._3_._peg_._290.
- Oxaloacetate + H+ → CO2 + Pyruvate in the cytosol. oxaloacetate carboxy-lyase (pyruvate-forming) (EC 1.1.1.38, 1.1.1.40, 4.1.1.112), encoded by 1256195_._3_._peg_._2036 or 1256195_._3_._peg_._815 or (1256195_._3_._peg_._813 or 1256195_._3_._peg_._814) or 1256195_._3_._peg_._2334.
- H2O + NAD + L-Lactaldehyde ⇌ NADH + 2 H+ + L-Lactate in the cytosol. (S)-lactaldehyde:NAD+ oxidoreductase (EC 1.2.1.-, 1.2.1.21, 1.2.1.22), encoded by 1256195_._3_._peg_._1257.
- L-Lactate ⇌ Formate + Acetaldehyde in the cytosol. (S)-lactate acetaldehyde-lyase (formate-forming) (EC 4.1.2.36), encoded by 1256195_._3_._peg_._63 or 1256195_._3_._peg_._948.
- NAD + L-Malate → NADH + CO2 + Pyruvate in the cytosol. (S)-malate:NAD+ oxidoreductase (decarboxylating) (EC 1.1.1.38, 1.1.1.39), encoded by 1256195_._3_._peg_._908.
- NADP + L-Malate → NADPH + CO2 + Pyruvate in the cytosol. (S)-Malate:NADP+ oxidoreductase(oxaloacetate-decarboxylating) (EC 1.1.1.40), encoded by 1256195_._3_._peg_._847.

Genes: 1256195_._3_._peg_._1914, 1256195_._3_._peg_._349, 1256195_._3_._peg_._1078, 1256195_._3_._peg_._2535, 1256195_._3_._peg_._2036, 1256195_._3_._peg_._815, 1256195_._3_._peg_._813, 1256195_._3_._peg_._814, 1256195_._3_._peg_._2334, 1256195_._3_._peg_._1125, 1256195_._3_._peg_._2737, 1256195_._3_._peg_._2766, 1256195_._3_._peg_._511, 1256195_._3_._peg_._1257, 1256195_._3_._peg_._667, 1256195_._3_._peg_._908, 1256195_._3_._peg_._847, 1256195_._3_._peg_._63, 1256195_._3_._peg_._948, 1256195_._3_._peg_._290

Subsystem: Pyruvate metabolism